A. rectalis H1 (complicatedZ/CGP): Reactions with no subsystem (part 1 of 2)
Organism: an organism or community that the file does not name
243 reactions and 187 genes.

- 24 UDP-glucose + Palmitoyllipoteichoic acid (n=24), linked, unsubstituted <-> 24 UDP + Palmitoyllipoteichoic acid (n=24), linked, glucose substituted in the cytosol. palmitoyl-lipoteichoic acid synthesis (n=24), linked, glucose substituted (EC 2.4.1.52), encoded by GPLKCEIE_02751.
- ATP + CoA + fa6 -> PPi + AMP + fa6coa in the cytosol. FACOAL160(ISO) (EC 6.2.1.3), encoded by GPLKCEIE_01183 or GPLKCEIE_03211.
- H2O + gly-asp-L <-> Glycine + L-Aspartate in the cytosol. aminopeptidase (EC 3.4.13.18), encoded by GPLKCEIE_00818 or GPLKCEIE_00693.
- H2O + Gly-Phe <-> Glycine + L-Phenylalanine in the cytosol. Gly-Phe aminopeptidase (EC 3.4.11.2), encoded by GPLKCEIE_00818 or GPLKCEIE_00693.
- H2O + L-alanylglycine <-> Glycine + L-Alanine in the cytosol. aminopeptidase (EC 3.4.13.18), encoded by GPLKCEIE_00818 or GPLKCEIE_00693.
- H2O + Gly-Tyr <-> Glycine + L-Tyrosine in the cytosol. Gly-Try aminopeptidase (EC 3.4.11.2), encoded by GPLKCEIE_00818 or GPLKCEIE_00693.
- H2O + Gly-Gln <-> Glycine + L-Glutamine in the cytosol. aminopeptidase (EC 3.4.13.18), encoded by GPLKCEIE_00818 or GPLKCEIE_00693.
- H2O + Gly-Cys <-> Glycine + L-Cysteine in the cytosol. Gly-Cys aminopeptidase (EC 3.4.11.2), encoded by GPLKCEIE_00818 or GPLKCEIE_00693.
- H2O + gly-glu-L <-> L-Glutamate + Glycine in the cytosol. methionyl aminopeptidase, encoded by GPLKCEIE_00818 or GPLKCEIE_00693.
- ATP + L-Glutamate + 10-Formyltetrahydrofolate -> ADP + Phosphate + H+ + 10-Formyl-THF-L-glutamate in the cytosol. 10-Formyltetrahydrofolate:L-glutamate ligase (ADP-forming) (EC 6.3.2.12, 6.3.2.17), encoded by GPLKCEIE_02616 and GPLKCEIE_02616.
- H2O + ala-L-glu-L <-> L-Glutamate + L-Alanine in the cytosol. methionyl aminopeptidase, encoded by GPLKCEIE_00818 or GPLKCEIE_00693.
- 0.493258 L-Glutamate + 0.773571 Glycine + 0.505647 L-Alanine + 0.611733 L-Lysine + 0.280313 L-Aspartate + 0.365491 L-Arginine + 0.493258 L-Glutamine + 0.409629 L-Serine + 0.214494 L-Methionine + 0.102988 L-Tryptophan + 0.332968 L-Phenylalanine + 0.209848 L-Tyrosine + 0.107634 L-Cysteine + 0.656645 L-Leucine + 0.154869 L-Histidine + 0.304318 L-Proline + 0.280313 L-Asparagine + 0.581533 L-Valine + 0.353101 L-Threonine + 0.511068 L-Isoleucine <-> Protein + 7.74268 H2O in the cytosol. Protein synthesis (B. subtilis), encoded by (GPLKCEIE_03036 and (GPLKCEIE_00083 or GPLKCEIE_00001 or GPLKCEIE_00317) and GPLKCEIE_03389 and GPLKCEIE_03438 and GPLKCEIE_01668 and GPLKCEIE_00638 and GPLKCEIE_00674 and GPLKCEIE_01990 and GPLKCEIE_00689 and GPLKCEIE_00687 and GPLKCEIE_02064 and GPLKCEIE_02121 and GPLKCEIE_00684 and GPLKCEIE_02244 and GPLKCEIE_02469 and GPLKCEIE_00695 and GPLKCEIE_03165 and (GPLKCEIE_03035 or GPLKCEIE_01299) and GPLKCEIE_00678 and GPLKCEIE_01780 and GPLKCEIE_02245 and GPLKCEIE_00675 and GPLKCEIE_00670 and GPLKCEIE_01301 and GPLKCEIE_03166 and GPLKCEIE_00671 and GPLKCEIE_02825 and GPLKCEIE_00450 and GPLKCEIE_02446 and GPLKCEIE_00681 and GPLKCEIE_01302 and GPLKCEIE_00146 and GPLKCEIE_03434 and GPLKCEIE_00667 and GPLKCEIE_00673 and GPLKCEIE_01300 and GPLKCEIE_00683 and GPLKCEIE_01208 and GPLKCEIE_00690 and GPLKCEIE_01794 and GPLKCEIE_00672 and GPLKCEIE_02289 and GPLKCEIE_02124 and GPLKCEIE_00677 and GPLKCEIE_02572 and GPLKCEIE_01917 and GPLKCEIE_00680 and GPLKCEIE_01790 and GPLKCEIE_00636 and GPLKCEIE_00686 and GPLKCEIE_01165 and GPLKCEIE_00685 and GPLKCEIE_03440 and GPLKCEIE_00643 and GPLKCEIE_02274 and GPLKCEIE_02229 and GPLKCEIE_00688 and GPLKCEIE_00699 and GPLKCEIE_00697 and GPLKCEIE_02111 and GPLKCEIE_01769 and GPLKCEIE_01962 and GPLKCEIE_00642 and GPLKCEIE_02275 and GPLKCEIE_00696 and GPLKCEIE_00676 and GPLKCEIE_01270 and GPLKCEIE_00679 and GPLKCEIE_01988 and GPLKCEIE_00682) or GPLKCEIE_00639 or GPLKCEIE_00799 or GPLKCEIE_00635.
- 0.026 DNA + 0.5284 Protein + 0.0655 mRNA + 0.00719123 CoA + 0.00719123 ACP + 0.00719123 NAD + 0.00719123 NADP + 0.00719123 K+ + 0.00719123 Mg + 0.00719123 fe3 + 0.00719123 Ca2+ + 0.00719123 Cl- + 0.00719123 Co2+ + 0.00719123 Cu2+ + 0.00719123 FAD + 0.00719123 Fe2+ + 0.00719123 Mn2+ + 0.00719123 Sulfate + 0.00719123 Zn2+ + 0.00719123 Pyridoxal phosphate + 0.00719123 Riboflavin + 0.00719123 S-Adenosyl-L-methionine + 0.00719123 10-Formyltetrahydrofolate + 0.00719123 Tetrahydrofolate + 0.00719123 5-Methyltetrahydrofolate + 0.00719123 GSH + 0.00719123 Heme + 0.00719123 Siroheme + 0.00719123 Spermidine + 0.00719123 Putrescine + 0.00719123 TPP + 0.00719123 Ubiquinone-8 + 0.00719123 2-Demethylmenaquinone 8 + 0.00719123 Menaquinone 8 + 0.00719123 Calomide + 0.00719123 BIOT + 0.00719123 UDP-N-acetylglucosamine + 0.00719123 FMN + 0.0250821 Stearoylcardiolipin (B. subtilis) + 0.0250821 Phosphatidylglycerol dioctadecanoyl + 0.0250821 phosphatidylethanolamine dioctadecanoyl + 0.00309376 Stearoyllipoteichoic acid (n=24), linked, unsubstituted + 0.00309376 Stearoyllipoteichoic acid (n=24), linked, glucose substituted + 0.00309376 Stearoyllipoteichoic acid (n=24), linked, N-acetyl-D-glucosamine + 0.00309376 Stearoyllipoteichoic acid (n=24), linked, D-alanine substituted + 0.00309376 glycerol teichoic acid (n=45), linked, unsubstituted + 0.00309376 glycerol teichoic acid (n=45), linked, D-ala substituted + 0.00309376 glycerol teichoic acid (n=45), linked, glucose substituted + 0.00309376 tcam + 0.00309376 Bactoprenyl diphosphate + 0.00309376 Peptidoglycan polymer (n subunits) + 41.257 ATP + 41.257 H+ -> 0.00719123 apo-ACP + 41.2498 Phosphate + 0.00719123 Dimethylbenzimidazole + 0.00719123 Cobinamide + 0.012375 Peptidoglycan polymer (n-1 subunits) + 41.257 H2O + 41.257 ADP + Biomass in the cytosol. GramPositiveBiomass, no gene assigned.
- Prenol-45n teichoic acid-glucose substituted + Peptidoglycan polymer (n-1 subunits) <-> H+ + Undecaprenylphosphate + glycerol teichoic acid (n=45), linked, glucose substituted in the cytosol. Teichoic acid (glucose substituted) export (EC 3.6.3.40), encoded by GPLKCEIE_02875.
- Prenol-45n teichoic acid + Peptidoglycan polymer (n-1 subunits) <-> H+ + Undecaprenylphosphate + glycerol teichoic acid (n=45), linked, unsubstituted in the cytosol. Teichoic acid (unsubstituted) export (EC 3.6.3.40), encoded by GPLKCEIE_02875.
- Prenol-45n teichoic acid-alanine substituted + Peptidoglycan polymer (n-1 subunits) <-> H+ + Undecaprenylphosphate + glycerol teichoic acid (n=45), linked, D-ala substituted in the cytosol. Teichoic acid (D-alanine substituted) export (EC 3.6.3.40), encoded by GPLKCEIE_02875.
- Undecaprenyl-diphospho-N-acetylmuramoyl--N-acetylglucosamine-L-ala-D-glu-meso-2-6-diaminopimeloyl-D-ala-D-ala + Peptidoglycan polymer (n-1 subunits) <-> Bactoprenyl diphosphate + Peptidoglycan polymer (n subunits) in the cytosol. Peptidoglycan subunit synthesis, encoded by GPLKCEIE_03317 or GPLKCEIE_00968.
- H2O + ala-L-Thr-L <-> L-Alanine + L-Threonine in the cytosol. methionyl aminopeptidase, encoded by GPLKCEIE_00818 or GPLKCEIE_00693.
- H2O + Ala-Gln <-> L-Alanine + L-Glutamine in the cytosol. aminopeptidase (EC 3.4.13.18), encoded by GPLKCEIE_00818 or GPLKCEIE_00693.
- H2O + ala-L-asp-L <-> L-Alanine + L-Aspartate in the cytosol. aminopeptidase (EC 3.4.13.18), encoded by GPLKCEIE_00818 or GPLKCEIE_00693.
- H2O + Ala-His <-> L-Alanine + L-Histidine in the cytosol. aminopeptidase (EC 3.4.13.18), encoded by GPLKCEIE_00818 or GPLKCEIE_00693.
- H2O + H+ + met-L-ala-L <-> L-Alanine + L-Methionine in the cytosol. methionyl aminopeptidase, encoded by GPLKCEIE_00818 or GPLKCEIE_00693.
- H2O + Gly-Met <-> Glycine + L-Methionine in the cytosol. aminopeptidase (EC 3.4.13.18), encoded by GPLKCEIE_00818 or GPLKCEIE_00693.
- H2O + Gly-Leu <-> Glycine + L-Leucine in the cytosol. Gly-Leu aminopeptidase (EC 3.4.11.2), encoded by GPLKCEIE_00818 or GPLKCEIE_00693.
- H2O + gly-asn-L <-> Glycine + L-Asparagine in the cytosol. methionyl aminopeptidase, encoded by GPLKCEIE_00818 or GPLKCEIE_00693.
- H2O + ATP + GTP + Sulfate -> Phosphate + PPi + GDP + H+ + APS in the cytosol. Sulfate adenyltransferase, encoded by GPLKCEIE_02729 and GPLKCEIE_02730.
- H2O + 1-Acyl-sn-glycero-3-phosphoethanolamine hexadec-9-enoyl <-> H+ + Glycerophosphoethanolamine + hexadecenoate in the cytosol. Lysophospholipase L1 (2-acylglycerophosphoethanolamine, n-C16:1) (periplasm) (EC 3.1.1.5), encoded by GPLKCEIE_02925.
- H2O + 2-Acyl-sn-glycero-3-phosphoethanolamine dodecanoyl <-> H+ + Glycerophosphoethanolamine + ddca in the cytosol. Lysophospholipase L2 (2-acylglycerophosphoethanolamine, n-C12:0) (EC 3.1.1.5), encoded by GPLKCEIE_02925.
- H2O + L-2-Lysophosphatidylethanolamine <-> H+ + Glycerophosphoethanolamine + octadecenoate in the cytosol. Lysophospholipase L1 (2-acylglycerophosphoethanolamine, n-C18:1) (periplasm) (EC 3.1.1.5), encoded by GPLKCEIE_02925.
- H2O + 2-Acyl-sn-glycero-3-phosphoethanolamine (n-C16:0) <-> H+ + Palmitate + Glycerophosphoethanolamine in the cytosol. Lysophospholipase L2 (2-acylglycerophosphoethanolamine, n-C16:0) (EC 3.1.1.5), encoded by GPLKCEIE_02925.
- H2O + 1-hexadecanoyl-sn-glycerol 3-phosphate <-> 2 H+ + Glycerol-3-phosphate + Palmitate in the cytosol. Lysophospholipase L1 (2-acylglycerophosphotidate, n-C16:0) (periplasm) (EC 3.1.1.5), encoded by GPLKCEIE_02925.
- Glycerol-3-phosphate + CDP-1,2-diisopentadecanoylglycerol <-> CMP + Diisopentadecanoylphosphatidylglycerophosphate in the cytosol. isopentadecanoyl-CDPdiacylglycerol:sn-glycerol-3-phosphate 3-phosphatidyltransferase (EC 2.7.8.5), encoded by GPLKCEIE_01971.
- H2O + 2-dodecanoyl-sn-glycerol 3-phosphate <-> 2 H+ + Glycerol-3-phosphate + ddca in the cytosol. Lysophospholipase L2 (2-acylglycerophosphotidate, n-C12:0) (EC 3.1.1.5), encoded by GPLKCEIE_02925.
- H2O + 1-dodecanoyl-sn-glycerol 3-phosphate <-> H+ + Glycerol-3-phosphate + ddca in the cytosol. Lysophospholipase L1 (2-acylglycerophosphotidate, n-C12:0) (periplasm) (EC 3.1.1.5), encoded by GPLKCEIE_02925.
- H2O + 2-octadec-11-enoyl-sn-glycerol 3-phosphate <-> 2 H+ + Glycerol-3-phosphate + octadecenoate in the cytosol. Lysophospholipase L2 (2-acylglycerophosphotidate, n-C18:1) (EC 3.1.1.5), encoded by GPLKCEIE_02925.
- H2O + 1-octadec-11-enoyl-sn-glycerol 3-phosphate <-> 2 H+ + Glycerol-3-phosphate + octadecenoate in the cytosol. Lysophospholipase L1 (2-acylglycerophosphotidate, n-C18:1) (periplasm) (EC 3.1.1.5), encoded by GPLKCEIE_02925.
- Glycerol-3-phosphate + CDP-1,2-dianteisopentadecanoylglycerol <-> CMP + Dianteisopentadecanoylphosphatidylglycerophosphate in the cytosol. anteisopentadecanoyl-CDPdiacylglycerol:sn-glycerol-3-phosphate 3-phosphatidyltransferase (EC 2.7.8.5), encoded by GPLKCEIE_01971.
- Glycerol-3-phosphate + CDP-1,2-dihexadecanoylglycerol <-> CMP + Phosphatidylglycerophosphate dihexadecanoyl in the cytosol. Phosphatidylglycerol synthase (n-C16:0) (EC 2.7.8.5), encoded by GPLKCEIE_01971.
- Glycerol-3-phosphate + CDP-1,2-dioctadec-11-enoylglycerol <-> CMP + Phosphatidylglycerophosphate dioctadec-11-enoyl in the cytosol. Phosphatidylglycerol synthase (n-C18:1) (EC 2.7.8.5), encoded by GPLKCEIE_01971.
- H2O + 2-octadecanoyl-sn-glycerol 3-phosphate <-> 2 H+ + Glycerol-3-phosphate + ocdca in the cytosol. Lysophospholipase L2 (2-acylglycerophosphotidate, n-C18:0) (EC 3.1.1.5), encoded by GPLKCEIE_02925.
- H2O + 1-octadecanoyl-sn-glycerol 3-phosphate <-> H+ + Glycerol-3-phosphate + ocdca in the cytosol. Lysophospholipase L1 (2-acylglycerophosphotidate, n-C18:0) (periplasm) (EC 3.1.1.5), encoded by GPLKCEIE_02925.
- Glycerol-3-phosphate + CDP-1,2-diisohexadecanoylglycerol <-> CMP + Diisohexadecanoylphosphatidylglycerophosphate in the cytosol. isohexadecanoyl-CDPdiacylglycerol:sn-glycerol-3-phosphate 3-phosphatidyltransferase (EC 2.7.8.5), encoded by GPLKCEIE_01971.
- H2O + 2-hexadec-9-enoyl-sn-glycerol 3-phosphate <-> 2 H+ + Glycerol-3-phosphate + hexadecenoate in the cytosol. Lysophospholipase L2 (2-acylglycerophosphotidate, n-C16:1) (EC 3.1.1.5), encoded by GPLKCEIE_02925.
- Glycerol-3-phosphate + Dodecanoyl-ACP -> ACP + 1-dodecanoyl-sn-glycerol 3-phosphate in the cytosol. glycerol-3-phosphate acyltransferase (C12:0) (EC 2.3.1.15), encoded by GPLKCEIE_01182 or GPLKCEIE_03314 or GPLKCEIE_01783.
- ATP + ACP + hexadecenoate -> PPi + AMP + 2 H+ + Hexadecenoyl-ACP in the cytosol. acyl-[acyl-carrier-protein] synthetase  (n-C16:1) (EC 6.2.1.20), encoded by GPLKCEIE_01182 or GPLKCEIE_03314 or GPLKCEIE_01783.
- ATP + ddca + ACP -> PPi + AMP + H+ + Dodecanoyl-ACP in the cytosol. laurate-[acyl-carrier-protein] ligase (EC 6.2.1.20), encoded by GPLKCEIE_01182 or GPLKCEIE_03314 or GPLKCEIE_01783.
- ATP + ACP + tetradecenoate -> PPi + AMP + 2 H+ + Tetradecenoyl-ACP in the cytosol. acyl-[acyl-carrier-protein] synthetase  (n-C14:1) (EC 6.2.1.20), encoded by GPLKCEIE_01182 or GPLKCEIE_03314 or GPLKCEIE_01783.
- 2 H+ + Glycerol-3-phosphate + Tetradecenoyl-ACP -> ACP + 1-tetradec-7-enoyl-sn-glycerol 3-phosphate in the cytosol. glycerol-3-phosphate acyltransferase (C14:1) (EC 2.3.1.15), encoded by GPLKCEIE_01182 or GPLKCEIE_03314 or GPLKCEIE_01783.
- H2O + 1-tetradec-7-enoyl-sn-glycerol 3-phosphate -> 2 H+ + Glycerol-3-phosphate + tetradecenoate in the cytosol. Lysophospholipase L1 (2-acylglycerophosphotidate, n-C14:1) (periplasm) (EC 3.1.1.5), encoded by GPLKCEIE_02925.
- Glycerol-3-phosphate + CDP-1,2-dioctadecanoylglycerol <-> CMP + Phosphatidylglycerophosphate dioctadecanoyl in the cytosol. Phosphatidylglycerol synthase (n-C18:0) (EC 2.7.8.5), encoded by GPLKCEIE_01971.
- H2O + 2-hexadecanoyl-sn-glycerol 3-phosphate <-> 2 H+ + Glycerol-3-phosphate + Palmitate in the cytosol. Lysophospholipase L2 (2-acylglycerophosphotidate, n-C16:0) (EC 3.1.1.5), encoded by GPLKCEIE_02925.
- Glycerol-3-phosphate + CDP-1,2-ditetradec-7-enoylglycerol <-> CMP + Phosphatidylglycerophosphate ditetradec-7-enoyl in the cytosol. Phosphatidylglycerol synthase (n-C14:1) (EC 2.7.8.5), encoded by GPLKCEIE_01971.
- H2O + 2-tetradecanoyl-sn-glycerol 3-phosphate <-> 2 H+ + Glycerol-3-phosphate + Myristic acid in the cytosol. Lysophospholipase L2 (2-acylglycerophosphotidate, n-C14:0) (EC 3.1.1.5), encoded by GPLKCEIE_02925.
- H2O + Glycerophosphoserine <-> L-Serine + H+ + Glycerol-3-phosphate in the cytosol. Glycerophosphodiester phosphodiesterase (Glycerophosphoserine) (EC 3.1.4.46), encoded by GPLKCEIE_00662.
- L-Serine + CDP-1,2-diisohexadecanoylglycerol -> CMP + 2 H+ + Diisohexadecanoylphosphatidylserine in the cytosol. isohexadecanoyl-CDPdiacylglycerol-serine O-phosphatidyltransferase (EC 2.7.8.8), encoded by GPLKCEIE_02812.
- 2 H+ + Diisohexadecanoylphosphatidylserine -> CO2 + Diisohexadecanoylphosphatidylethanolamine in the cytosol. isohexadecanoyl-phosphatidylserine decarboxylase (EC 4.1.1.65), encoded by GPLKCEIE_02811.
- L-Serine + CDP-1,2-diisotetradecanoylglycerol -> CMP + 2 H+ + Diisotetradecanoylphosphatidylserine in the cytosol. isotetradecanoyl-CDPdiacylglycerol-serine O-phosphatidyltransferase (EC 2.7.8.8), encoded by GPLKCEIE_02812.
- 2 H+ + Diisotetradecanoylphosphatidylserine -> CO2 + Diisotetradecanoylphosphatidylethanolamine in the cytosol. isotetradecanoyl-phosphatidylserine decarboxylase (EC 4.1.1.65), encoded by GPLKCEIE_02811.
- L-Serine + CDP-1,2-ditetradecanoylglycerol -> CMP + 2 H+ + phosphatidylserine ditetradecanoyl in the cytosol. Phosphatidylserine syntase (n-C14:0) (EC 2.7.8.8), encoded by GPLKCEIE_02812.
- 2 H+ + phosphatidylserine ditetradecanoyl -> CO2 + phosphatidylethanolamine ditetradecanoyl in the cytosol. Phosphatidylserine decarboxylase (n-C14:0) (EC 4.1.1.65), encoded by GPLKCEIE_02811.
- L-Serine + CDP-1,2-dihexadec-9-enoylglycerol -> CMP + 2 H+ + phosphatidylserine dihexadec-9-enoyl in the cytosol. Phosphatidylserine syntase (n-C16:1) (EC 2.7.8.8), encoded by GPLKCEIE_02812.
- 2 H+ + phosphatidylserine dihexadec-9-enoyl -> CO2 + phosphatidylethanolamine dihexadec-9enoyl in the cytosol. Phosphatidylserine decarboxylase (n-C16:1) (EC 4.1.1.65), encoded by GPLKCEIE_02811.
- L-Serine + CDP-1,2-dianteisopentadecanoylglycerol -> CMP + 2 H+ + Dianteisopentadecanoylphosphatidylserine in the cytosol. anteisopentadecanoyl-CDPdiacylglycerol-serine O-phosphatidyltransferase (EC 2.7.8.8), encoded by GPLKCEIE_02812.
- 2 H+ + Dianteisopentadecanoylphosphatidylserine -> CO2 + Dianteisopentadecanoylphosphatidylethanolamine in the cytosol. anteisopentadecanoyl-phosphatidylserine decarboxylase (EC 4.1.1.65), encoded by GPLKCEIE_02811.
- L-Serine + CDP-1,2-dianteisoheptadecanoylglycerol -> CMP + 2 H+ + Dianteisoheptadecanoylphosphatidylserine in the cytosol. anteisoheptadecanoyl-CDPdiacylglycerol-serine O-phosphatidyltransferase (EC 2.7.8.8), encoded by GPLKCEIE_02812.
- 2 H+ + Dianteisoheptadecanoylphosphatidylserine -> CO2 + Dianteisoheptadecanoylphosphatidylethanolamine in the cytosol. anteisoheptadecanoyl-phosphatidylserine decarboxylase (EC 4.1.1.65), encoded by GPLKCEIE_02811.
- L-Serine + CDP-1,2-dioctadecanoylglycerol -> CMP + 2 H+ + phosphatidylserine dioctadecanoyl in the cytosol. Phosphatidylserine syntase (n-C18:0) (EC 2.7.8.8), encoded by GPLKCEIE_02812.
- 2 H+ + phosphatidylserine dioctadecanoyl -> CO2 + phosphatidylethanolamine dioctadecanoyl in the cytosol. Phosphatidylserine decarboxylase (n-C18:0) (EC 4.1.1.65), encoded by GPLKCEIE_02811.
- L-Serine + CDP-1,2-didodecanoylglycerol -> CMP + 2 H+ + phosphatidylserine didodecanoyl in the cytosol. Phosphatidylserine syntase (n-C12:0) (EC 2.7.8.8), encoded by GPLKCEIE_02812.
- 2 H+ + phosphatidylserine didodecanoyl -> CO2 + phosphatidylethanolamine didodecanoyl in the cytosol. Phosphatidylserine decarboxylase (n-C12:0) (EC 4.1.1.65), encoded by GPLKCEIE_02811.
- L-Serine + CDP-1,2-diisopentadecanoylglycerol -> CMP + 2 H+ + Diisopentadecanoylphosphatidylserine in the cytosol. isopentadecanoyl-CDPdiacylglycerol-serine O-phosphatidyltransferase (EC 2.7.8.8), encoded by GPLKCEIE_02812.
- 2 H+ + Diisopentadecanoylphosphatidylserine -> CO2 + Diisopentadecanoylphosphatidylethanolamine in the cytosol. isopentadecanoyl-phosphatidylserine decarboxylase (EC 4.1.1.65), encoded by GPLKCEIE_02811.
- L-Serine + CDP-1,2-diisoheptadecanoylglycerol -> CMP + 2 H+ + Diisoheptadecanoylphosphatidylserine in the cytosol. isoheptadecanoyl-CDPdiacylglycerol-serine O-phosphatidyltransferase (EC 2.7.8.8), encoded by GPLKCEIE_02812.
- 2 H+ + Diisoheptadecanoylphosphatidylserine -> CO2 + Diisoheptadecanoylphosphatidylethanolamine in the cytosol. isoheptadecanoyl-phosphatidylserine decarboxylase (EC 4.1.1.65), encoded by GPLKCEIE_02811.
- L-Serine + CDP-1,2-dioctadec-11-enoylglycerol -> CMP + 2 H+ + phosphatidylserine dioctadec-11-enoyl in the cytosol. Phosphatidylserine syntase (n-C18:1) (EC 2.7.8.8), encoded by GPLKCEIE_02812.
- 2 H+ + phosphatidylserine dioctadec-11-enoyl -> CO2 + phosphatidylethanolamine dioctadec-11-enoyl in the cytosol. Phosphatidylserine decarboxylase (n-C18:1) (EC 4.1.1.65), encoded by GPLKCEIE_02811.
- L-Serine + CDP-1,2-ditetradec-7-enoylglycerol -> CMP + 2 H+ + phosphatidylserine ditetradec-7-enoyl in the cytosol. Phosphatidylserine syntase (n-C14:1) (EC 2.7.8.8), encoded by GPLKCEIE_02812.
- 2 H+ + phosphatidylserine ditetradec-7-enoyl -> CO2 + phosphatidylethanolamine ditetradec-7-enoyl in the cytosol. Phosphatidylserine decarboxylase (n-C14:1) (EC 4.1.1.65), encoded by GPLKCEIE_02811.
- L-Serine + CDP-1,2-dihexadecanoylglycerol -> CMP + 2 H+ + phosphatidylserine dihexadecanoyl in the cytosol. Phosphatidylserine syntase (n-C16:0) (EC 2.7.8.8), encoded by GPLKCEIE_02812.
- 2 H+ + phosphatidylserine dihexadecanoyl -> CO2 + phosphatidylethanolamine dihexadecanoyl in the cytosol. Phosphatidylserine decarboxylase (n-C16:0) (EC 4.1.1.65), encoded by GPLKCEIE_02811.
- Glycerol-3-phosphate + CDP-1,2-dianteisoheptadecanoylglycerol <-> CMP + Dianteisoheptadecanoylphosphatidylglycerophosphate in the cytosol. anteisoheptadecanoyl-CDPdiacylglycerol:sn-glycerol-3-phosphate 3-phosphatidyltransferase (EC 2.7.8.5), encoded by GPLKCEIE_01971.
- Glycerol-3-phosphate + CDP-1,2-ditetradecanoylglycerol <-> CMP + Phosphatidylglycerophosphate ditetradecanoyl in the cytosol. Phosphatidylglycerol synthase (n-C14:0) (EC 2.7.8.5), encoded by GPLKCEIE_01971.
- Glycerol-3-phosphate + CDP-1,2-diisoheptadecanoylglycerol <-> CMP + Diisoheptadecanoylphosphatidylglycerophosphate in the cytosol. isoheptadecanoyl-CDPdiacylglycerol:sn-glycerol-3-phosphate 3-phosphatidyltransferase (EC 2.7.8.5), encoded by GPLKCEIE_01971.
- 2 H+ + Glycerol-3-phosphate + Palmitoyl-ACP -> ACP + 1-hexadecanoyl-sn-glycerol 3-phosphate in the cytosol. glycerol-3-phosphate acyltransferase (C16:0) (EC 2.3.1.15), encoded by GPLKCEIE_01182 or GPLKCEIE_03314 or GPLKCEIE_01783.
- H2O + 1-hexadec-9-enoyl-sn-glycerol 3-phosphate <-> 2 H+ + Glycerol-3-phosphate + hexadecenoate in the cytosol. Lysophospholipase L1 (2-acylglycerophosphotidate, n-C16:1) (periplasm) (EC 3.1.1.5), encoded by GPLKCEIE_02925.
- Glycerol-3-phosphate + CDP-1,2-diisotetradecanoylglycerol <-> CMP + Diisotetradecanoylphosphatidylglycerophosphate in the cytosol. isotetradecanoyl-CDPdiacylglycerol:sn-glycerol-3-phosphate 3-phosphatidyltransferase (EC 2.7.8.5), encoded by GPLKCEIE_01971.
- H2O + 1-tetradecanoyl-sn-glycerol 3-phosphate <-> H+ + Glycerol-3-phosphate + Myristic acid in the cytosol. Lysophospholipase L1 (2-acylglycerophosphotidate, n-C14:0) (periplasm) (EC 3.1.1.5), encoded by GPLKCEIE_02925.
- Glycerol-3-phosphate + CDP-1,2-didodecanoylglycerol <-> CMP + Phosphatidylglycerophosphate didodecanoyl in the cytosol. Phosphatidylglycerol synthase (n-C12:0) (EC 2.7.8.5), encoded by GPLKCEIE_01971.
- Glycerol-3-phosphate + CDP-1,2-dihexadec-9-enoylglycerol <-> CMP + Phosphatidylglycerophosphate dihexadec-9-enoyl in the cytosol. Phosphatidylglycerol synthase (n-C16:1) (EC 2.7.8.5), encoded by GPLKCEIE_01971.
- H2O + 2-Acyl-sn-glycero-3-phosphoethanolamine tetradecanoyl <-> H+ + Glycerophosphoethanolamine + Myristic acid in the cytosol. Lysophospholipase L2 (2-acylglycerophosphoethanolamine, n-C14:0) (EC 3.1.1.5), encoded by GPLKCEIE_02925.
- H2O + 2-Acyl-sn-glycero-3-phosphoethanolamine octadec-11-enoyl <-> H+ + Glycerophosphoethanolamine + octadecenoate in the cytosol. Lysophospholipase L2 (2-acylglycerophosphoethanolamine, n-C18:1) (EC 3.1.1.5), encoded by GPLKCEIE_02925.
- H2O + 2-Acyl-sn-glycero-3-phosphoethanolamine (n-C18:0) <-> H+ + Glycerophosphoethanolamine + ocdca in the cytosol. Lysophospholipase L2 (2-acylglycerophosphoethanolamine, n-C18:0) (EC 3.1.1.5), encoded by GPLKCEIE_02925.
- H2O + 1-Acyl-sn-glycero-3-phosphoethanolamine tetradecanoyl <-> H+ + Glycerophosphoethanolamine + Myristic acid in the cytosol. Lysophospholipase L1 (2-acylglycerophosphoethanolamine, n-C14:0) (periplasm) (EC 3.1.1.5), encoded by GPLKCEIE_02925.
- H2O + 1-Acyl-sn-glycero-3-phosphoethanolamine dodecanoyl <-> H+ + Glycerophosphoethanolamine + ddca in the cytosol. Lysophospholipase L1 (2-acylglycerophosphoethanolamine, n-C12:0) (periplasm) (EC 3.1.1.5), encoded by GPLKCEIE_02925.
- H2O + 1-Acyl-sn-glycero-3-phosphoethanolamine hexadecanoyl <-> H+ + Palmitate + Glycerophosphoethanolamine in the cytosol. Lysophospholipase L1 (2-acylglycerophosphoethanolamine, n-C16:0) (periplasm) (EC 3.1.1.5), encoded by GPLKCEIE_02925.
- H2O + 1-Acyl-sn-glycero-3-phosphoglycerol hexadecanoyl <-> H+ + Palmitate + Glycerophosphoglycerol in the cytosol. Lysophospholipase L1 (2-acylglycerophosphoglycerol, n-C16:0) (periplasm) (EC 3.1.1.5), encoded by GPLKCEIE_02925.
- H2O + 2-Acyl-sn-glycero-3-phosphoglycerol hexadecanoyl <-> H+ + Palmitate + Glycerophosphoglycerol in the cytosol. Lysophospholipase L2 (2-acylglycerophosphoglycerol, n-C16:0) (EC 3.1.1.5), encoded by GPLKCEIE_02925.
- H2O + Glycerophosphoglycerol -> H+ + Glycerol-3-phosphate + Glycerol in the cytosol. Glycerophosphodiester phosphodiesterase (Glycerophosphoglycerol) (EC 3.1.4.46), encoded by GPLKCEIE_00662.
- H2O + 1-Acyl-sn-glycero-3-phosphoglycerol hexadec-9-enoyl <-> H+ + Glycerophosphoglycerol + hexadecenoate in the cytosol. Lysophospholipase L1 (2-acylglycerophosphoglycerol, n-C16:1) (periplasm) (EC 3.1.1.5), encoded by GPLKCEIE_02925.
- H2O + 2-Acyl-sn-glycero-3-phosphoglycerol dodecanoyl <-> H+ + ddca + Glycerophosphoglycerol in the cytosol. Lysophospholipase L2 (2-acylglycerophosphoglycerol, n-C12:0) (EC 3.1.1.5), encoded by GPLKCEIE_02925.
- H2O + 1-Acyl-sn-glycero-3-phosphoglycerol dodecanoyl <-> H+ + ddca + Glycerophosphoglycerol in the cytosol. Lysophospholipase L1 (2-acylglycerophosphoglycerol, n-C12:0) (periplasm) (EC 3.1.1.5), encoded by GPLKCEIE_02925.
- H2O + 1-Acyl-sn-glycero-3-phosphoglycerol octadecanoyl <-> H+ + ocdca + Glycerophosphoglycerol in the cytosol. Lysophospholipase L1 (2-acylglycerophosphoglycerol, n-C18:0) (periplasm) (EC 3.1.1.5), encoded by GPLKCEIE_02925.
- H2O + 2-Acyl-sn-glycero-3-phosphoglycerol octadecanoyl <-> H+ + ocdca + Glycerophosphoglycerol in the cytosol. Lysophospholipase L2 (2-acylglycerophosphoglycerol, n-C18:0) (EC 3.1.1.5), encoded by GPLKCEIE_02925.
- H2O + 1-Acyl-sn-glycero-3-phosphoglycerol tetradec-7-enoyl <-> H+ + Glycerophosphoglycerol + tetradecenoate in the cytosol. Lysophospholipase L1 (2-acylglycerophosphoglycerol, n-C14:1) (periplasm) (EC 3.1.1.5), encoded by GPLKCEIE_02925.
- H2O + 2-Acyl-sn-glycero-3-phosphoglycerol tetradecanoyl <-> H+ + Glycerophosphoglycerol + Myristic acid in the cytosol. Lysophospholipase L2 (2-acylglycerophosphoglycerol, n-C14:0) (EC 3.1.1.5), encoded by GPLKCEIE_02925.
- H2O + 2-Acyl-sn-glycero-3-phosphoglycerol octadec-11-enoyl <-> H+ + Glycerophosphoglycerol + octadecenoate in the cytosol. Lysophospholipase L2 (2-acylglycerophosphoglycerol, n-C18:1) (EC 3.1.1.5), encoded by GPLKCEIE_02925.
- H2O + 1-Acyl-sn-glycero-3-phosphoglycerol tetradecanoyl <-> H+ + Glycerophosphoglycerol + Myristic acid in the cytosol. Lysophospholipase L1 (2-acylglycerophosphoglycerol, n-C14:0) (periplasm) (EC 3.1.1.5), encoded by GPLKCEIE_02925.
- H2O + 1-Acyl-sn-glycero-3-phosphoglycerol octadec-11-enoyl <-> H+ + Glycerophosphoglycerol + octadecenoate in the cytosol. Lysophospholipase L1 (2-acylglycerophosphoglycerol, n-C18:1) (periplasm) (EC 3.1.1.5), encoded by GPLKCEIE_02925.
- H2O + 2-Acyl-sn-glycero-3-phosphoglycerol hexadec-9-enoyl <-> H+ + Glycerophosphoglycerol + hexadecenoate in the cytosol. Lysophospholipase L2 (2-acylglycerophosphoglycerol, n-C16:1) (EC 3.1.1.5), encoded by GPLKCEIE_02925.
- ATP + CoA + hexadecenoate -> PPi + AMP + Hexadecenoyl-CoA in the cytosol. fatty-acid--CoA ligase (hexadecenoate), peroxisomal, encoded by GPLKCEIE_01183 or GPLKCEIE_03211.
- H2O + 2-Acyl-sn-glycero-3-phosphoethanolamine hexadec-9-enoyl <-> H+ + Glycerophosphoethanolamine + hexadecenoate in the cytosol. Lysophospholipase L2 (2-acylglycerophosphoethanolamine, n-C16:1) (EC 3.1.1.5), encoded by GPLKCEIE_02925.
- H2O + 1-Acyl-sn-glycero-3-phosphoethanolamine tetradec-7-enoyl <-> H+ + Glycerophosphoethanolamine + tetradecenoate in the cytosol. Lysophospholipase L1 (2-acylglycerophosphoethanolamine, n-C14:1) (periplasm) (EC 3.1.1.5), encoded by GPLKCEIE_02925.